One subsystem of biomass (sysbiolux/ISB705MetabolicNetworkModeling), a genome-scale metabolic model of Homo sapiens: 63 reactions and 5 genes.

- Dihydrotestosterone [endoplasmic reticulum] <-> Dihydrotestosterone [cytosol]. 5 Alpha Dihydrotesterone Intracellular Transport, no gene assigned. MetaNetX MNXR95060.
- Androsterone [endoplasmic reticulum] <-> Androsterone [cytosol]. Androsterone Intracellular Transport, no gene assigned. MetaNetX MNXR95838.
- Arachidonic acid [cytosol] <-> Arachidonic acid [endoplasmic reticulum]. Intracellular Transport, no gene assigned. MetaNetX MNXR95918.
- Arachidonic acid [cytosol] + L-Carnitine [endoplasmic reticulum] <-> Arachidonic acid [endoplasmic reticulum] + L-Carnitine [cytosol]. Utilized Transport, no gene assigned. MetaNetX MNXR106317.
- Stearidonic acid [cytosol] + L-Carnitine [endoplasmic reticulum] <-> L-Carnitine [cytosol] + Stearidonic acid [endoplasmic reticulum]. Utilized Transport, no gene assigned. MetaNetX MNXR106320.
- L-Carnitine [cytosol] + O-Octadecanoyl-R-Carnitine [endoplasmic reticulum] <-> L-Carnitine [endoplasmic reticulum] + O-Octadecanoyl-R-Carnitine [cytosol]. HMR 2817, encoded by SLC22A5.
- CoA + O-Octadecanoyl-R-Carnitine <-> Stearoyl-CoA + L-Carnitine in the endoplasmic reticulum. Carnitine O-Acetyltransferase (EC 2.3.1.7), encoded by CRAT.
- ATP [cytosol] + ADP [endoplasmic reticulum] <-> ADP [cytosol] + ATP [endoplasmic reticulum]. "ADP/ATP Transporter, Endoplasmic Reticulum" (EC 2.7.4.6), no gene assigned. KEGG R00124; MetaNetX MNXR96123.
- ATP [cytosol] + AMP [endoplasmic reticulum] <-> AMP [cytosol] + ATP [endoplasmic reticulum]. "AMP/ATP Transporter, Endoplasmic Reticulum", no gene assigned. MetaNetX MNXR96124.
- Bilirubin diglucuronide [cytosol] <-> Bilirubin diglucuronide [endoplasmic reticulum]. Glucuronidated Compound Transport, no gene assigned. MetaNetX MNXR96253.
- Mono(Glucosyluronic Acid)Bilirubin [cytosol] <-> Mono(Glucosyluronic Acid)Bilirubin [endoplasmic reticulum]. Glucuronidated Compound Transport, no gene assigned. MetaNetX MNXR96257.
- Bilirubin [cytosol] <-> Bilirubin [endoplasmic reticulum]. "Lipid, Flip-Flop Intracellular Transport", no gene assigned. MetaNetX MNXR96262.
- N-Acylsphingosine [cytosol] <-> N-Acylsphingosine [endoplasmic reticulum]. Ceramide Transport Protein, encoded by CERT1. MetaNetX MNXR96644.
- D-Glucosyl-N-Acylsphingosine [cytosol] <-> D-Glucosyl-N-Acylsphingosine [endoplasmic reticulum]. Ceramide Transport Protein, encoded by CERT1. MetaNetX MNXR96646.
- CO2 [cytosol] <-> CO2 [endoplasmic reticulum]. CO2 Endoplasmic Reticular Transport via Diffusion, no gene assigned. MetaNetX MNXR96810.
- Estradiol [endoplasmic reticulum] <-> Estradiol [cytosol]. "Transport of Estradiol, Endoplasmatic Reticulum", no gene assigned. MetaNetX MNXR97955.
- Estriol [endoplasmic reticulum] <-> Estriol [cytosol]. "Transport of Estriol, Endoplasmatic Reticulum", no gene assigned. MetaNetX MNXR97958.
- Estrone [endoplasmic reticulum] <-> Estrone [cytosol]. "Transport of Estrone, Endoplasmatic Reticulum", no gene assigned. MetaNetX MNXR97963.
- Formic acid [cytosol] <-> Formic acid [endoplasmic reticulum]. "Transport of Formate, Endoplasmatic Reticulum", no gene assigned. MetaNetX MNXR99620.
- L-Glutamic acid [cytosol] <-> L-Glutamic acid [endoplasmic reticulum]. Intracellular Transport, no gene assigned. MetaNetX MNXR100301.
- Glutathione [cytosol] <-> Glutathione [endoplasmic reticulum]. Glutathione Transport via Diffusion, no gene assigned. MetaNetX MNXR100449.
- Leukotriene A4 [cytosol] <-> Leukotriene A4 [endoplasmic reticulum]. Transport of Leukotriene Intracellular, no gene assigned. MetaNetX MNXR101044.
- Leukotriene D4 [cytosol] <-> Leukotriene D4 [endoplasmic reticulum]. "Transport of Leukotriene D4, Endoplasmatic Reticulum", no gene assigned. MetaNetX MNXR101047.
- Oxygen [cytosol] <-> Oxygen [endoplasmic reticulum]. "Transport of Oxygen, Endoplasmic Reticulum", no gene assigned. MetaNetX MNXR102090.
- Pyrophosphate [cytosol] <-> Pyrophosphate [endoplasmic reticulum]. "Diphosphate Transporter, Endoplasmic Reticulum", no gene assigned. MetaNetX MNXR103112.
- Prostaglandin I2 [cytosol] <-> Prostaglandin I2 [endoplasmic reticulum]. "Prostaglandin I2 Transport, Endoplasmatic Reticulum", no gene assigned. MetaNetX MNXR103207.
- Sphinganine [endoplasmic reticulum] <-> Sphinganine [cytosol]. Sphinganine Intracellular Transport, no gene assigned. MetaNetX MNXR104483.
- Testosterone [endoplasmic reticulum] <-> Testosterone [cytosol]. Testosterone Intracellular Transport, no gene assigned. MetaNetX MNXR104959.
- Thromboxane A2 [cytosol] <-> Thromboxane A2 [endoplasmic reticulum]. Thromboxane A2 Intracellular Transport, no gene assigned. MetaNetX MNXR104980.
- Uridine 5'-monophosphate [endoplasmic reticulum] + UDP-D-Xylose [cytosol] <-> Uridine 5'-monophosphate [cytosol] + UDP-D-Xylose [endoplasmic reticulum]. UDP-Xyl Endoplasmic Reticular Transport via CMP Antiport, no gene assigned. MetaNetX MNXR105075.
- "(24S)-7Alpha,24-Dihydroxycholesterol" [endoplasmic reticulum] <-> "(24S)-7Alpha,24-Dihydroxycholesterol" [cytosol]. 24 Trihydroxy Cholesterol Transport, no gene assigned. MetaNetX MNXR105239.
- "7-a,27-Dihydroxycholesterol" [endoplasmic reticulum] <-> "7-a,27-Dihydroxycholesterol" [cytosol]. 27 Trihydroxy Cholesterol Transport, no gene assigned. MetaNetX MNXR105241.
- D-Ribose 5-phosphate [cytosol] <-> D-Ribose 5-phosphate [endoplasmic reticulum]. Free Diffusion, no gene assigned. MetaNetX MNXR103411.
- D-Ribulose 5-phosphate [cytosol] <-> D-Ribulose 5-phosphate [endoplasmic reticulum]. Free Diffusion, no gene assigned. MetaNetX MNXR105400.
- Cholic acid [cytosol] <-> Cholic acid [endoplasmic reticulum]. Active Transport, no gene assigned. MetaNetX MNXR105409.
- Chenodeoxycholic acid [cytosol] <-> Chenodeoxycholic acid [endoplasmic reticulum]. Facilitated Diffusion, no gene assigned. MetaNetX MNXR105415.
- Cholesterol [lysosome] <-> Cholesterol [endoplasmic reticulum]. Vesicular Transport, no gene assigned.
- Cholesterol [endoplasmic reticulum] <-> Cholesterol [cytosol]. Transport of Cholesterol into the Cytosol, no gene assigned. MetaNetX MNXR96700.
- Phosphate [endoplasmic reticulum] + Glucose 6-phosphate [cytosol] -> Phosphate [cytosol] + Glucose 6-phosphate [endoplasmic reticulum]. Major Facilitator (Mfs) Tcdb:2.A.1.4.5, encoded by SLC37A4.
- Uridine diphosphate glucuronic acid [cytosol] <-> Uridine diphosphate glucuronic acid [endoplasmic reticulum]. Utilized Transport, no gene assigned. MetaNetX MNXR105066.
- Farnesyl pyrophosphate [cytosol] <-> Farnesyl pyrophosphate [endoplasmic reticulum]. Transport of Farnesyl Diphosphate into the Endoplasmic Reticulum, no gene assigned. MetaNetX MNXR99646.
- Prostaglandin E2 [endoplasmic reticulum] <-> Prostaglandin E2 [cytosol]. "Transport of Prostaglandin E2, Endoplasmatic Reticulum", no gene assigned.
- H2O [cytosol] + ATP [cytosol] + Androstanedione [endoplasmic reticulum] -> Hydrogen Ion [cytosol] + ADP [cytosol] + Phosphate [cytosol] + Androstanedione [cytosol]. "Transport of 5Alpha-Androstane-3, 17-Dione, Endoplasmatic Reticulum", no gene assigned.
- Hydrogen Ion [cytosol] <-> Hydrogen Ion [endoplasmic reticulum]. "H Transporter, Endoplasmic Reticulum", no gene assigned. MetaNetX MNXR100765.
- Uridine diphosphategalactose [cytosol] -> Uridine diphosphategalactose [endoplasmic reticulum]. "UDPgalactose Transport, Endoplasmatic Reticulum", no gene assigned.
- Dihydroceramide [cytosol] -> Dihydroceramide [endoplasmic reticulum]. "Dihydroceramide Transport, Endoplasmatic Reticulum", no gene assigned.
- Galactosylceramide (d18:1/16:0) [cytosol] <-> Galactosylceramide (d18:1/16:0) [endoplasmic reticulum]. Galactocerebroside Intracellular Transport, no gene assigned.
- R Total [cytosol] <-> R Total [endoplasmic reticulum]. Fatty Acid Intracellular Transport, no gene assigned.
- Prostaglandin D2 [cytosol] <-> Prostaglandin D2 [endoplasmic reticulum]. HMR 1331 (EC 1.1.1.188), no gene assigned.
- Uridine 5'-monophosphate [endoplasmic reticulum] + Uridine diphosphategalactose [cytosol] -> Uridine 5'-monophosphate [cytosol] + Uridine diphosphategalactose [endoplasmic reticulum]. HMR 6385, encoded by SLC35A2.
- Galactosyl Glucosyl Ceramide [endoplasmic reticulum] <-> Galactosyl Glucosyl Ceramide [cytosol]. HMR 9627 (EC 2.3.1.57), no gene assigned.
- Benzoic acid [cytosol] <-> Benzoic acid [endoplasmic reticulum]. "Benzene Transporter, Endoplasmic Reticulum", no gene assigned. MetaNetX MNXR96370.
- Dehydroepiandrosterone [endoplasmic reticulum] <-> Dehydroepiandrosterone [cytosol]. Dehydroepiandrosterone Transport, no gene assigned. MetaNetX MNXR97398.
- D-Glucose [cytosol] <-> D-Glucose [endoplasmic reticulum]. "Glucose Transport, Endoplasmic Reticulum", no gene assigned. MetaNetX MNXR100188.
- Pyrophosphate [cytosol] + Phosphate [endoplasmic reticulum] <-> Phosphate [cytosol] + Pyrophosphate [endoplasmic reticulum]. Utilized Transport, no gene assigned. MetaNetX MNXR106329.
- Lithocholic acid [endoplasmic reticulum] <-> Lithocholic acid [cytosol]. "Transport of Lithocholate, Intracellular", no gene assigned.
- Ecgonine methyl ester [endoplasmic reticulum] <-> Ecgonine methyl ester [cytosol]. "Transport of Succinic Semialdehyde, Mitochondrial", no gene assigned.
- Cocaine [cytosol] <-> Cocaine [endoplasmic reticulum]. "Transport of Cocaine, Endoplasmic Reticulum", no gene assigned.
- Prostaglandin H2 [cytosol] <-> Prostaglandin H2 [endoplasmic reticulum]. HMR 1311 (EC 5.3.99.4), no gene assigned.
- O-Phosphoethanolamine [endoplasmic reticulum] <-> O-Phosphoethanolamine [cytosol]. HMR 9634, no gene assigned.
- "7-a,25-Dihydroxycholesterol" [endoplasmic reticulum] <-> "7-a,25-Dihydroxycholesterol" [cytosol]. 25 Trihydroxy Cholesterol Transport, no gene assigned. MetaNetX MNXR105240.
- 24-Hydroxycholesterol [endoplasmic reticulum] -> 24-Hydroxycholesterol [cytosol]. "Transport of (24S)-24-Hydroxycholesterol, Endoplasmatic Reticulum, within Lipoproteins", no gene assigned.
- 25-Hydroxycholesterol [endoplasmic reticulum] -> 25-Hydroxycholesterol [cytosol]. "Transport of 25-Hydroxycholesterol, Endoplasmatic Reticulum, within Lipoproteins", no gene assigned.

Subsystem: Transport, endoplasmic reticular